One subsystem of Path2Models BMID000000141390, a genome-scale metabolic model of Shigella boydii serotype 4 (strain Sb227): 25 reactions and 24 genes.
The model assigns no subsystems; reactions are grouped by the KEGG pathway of their KEGG reaction, so a group may be only a fragment of its pathway. Arrows are two-way because the pipeline did not curate directions.

1. 5,10-Methylenetetrahydrofolate:dUMP C-methyltransferase, EC 2.1.1.45
   (6R)-5,10-methylenetetrahydrofolate + dUMP <=> dTMP + dihydrofolate(2-)  (intracellular)
   Genes: SBO_2719 or MetaCyc_GJFL_2716_MONOMER

2. 5,6,7,8-tetrahydrofolate:NAD+ oxidoreductase, EC 1.5.1.3
   H(+) + NADH(2-) + dihydrofolate(2-) <=> (6S)-5,6,7,8-tetrahydrofolate + NAD(+)  (intracellular)
   Genes: SBO_0037 or SBO_1530

3. dihydrofolate:NAD+ oxidoreductase, EC 1.5.1.3
   H(+) + NADH(2-) + folate <=> dihydrofolate(2-) + NAD(+)  (intracellular)
   Genes: SBO_0037

4. 5,6,7,8-tetrahydrofolate:NADP+ oxidoreductase, EC 1.5.1.3
   H(+) + dihydrofolate(2-) + NADPH <=> NADP(+) + (6S)-5,6,7,8-tetrahydrofolate  (intracellular)
   Genes: SBO_0037 or SBO_1530 or MetaCyc_GJFL_37_MONOMER

5. dihydrofolate:NADP+ oxidoreductase, EC 1.5.1.3
   H(+) + NADPH + folate <=> dihydrofolate(2-) + NADP(+)  (intracellular)
   Genes: SBO_0037

6. 5-methyltetrahydrofolate:NADP+ oxidoreductase, EC 1.5.1.20, 1.7.99.5
   H(+) + (6R)-5,10-methylenetetrahydrofolate + NADPH <=> 5-methyltetrahydrofolate(2-) + NADP(+)  (intracellular)
   Genes: SBO_3961

7. 5-Methyltetrahydrofolate:L-homocysteine S-methyltransferase, EC 2.1.1.13, 2.1.1.14
   L-methionine zwitterion + (6S)-5,6,7,8-tetrahydrofolate <=> homocysteine zwitterion + 5-methyltetrahydrofolate(2-)  (intracellular)
   Genes: SBO_4040 or SBO_3841 or MetaCyc_GJFL_4037_MONOMER

8. 5-methyltetrahydrofolate:NAD+ oxidoreductase, EC 1.5.1.20
   H(+) + NADH(2-) + (6R)-5,10-methylenetetrahydrofolate <=> 5-methyltetrahydrofolate(2-) + NAD(+)  (intracellular)
   Genes: SBO_3961 or MetaCyc_GJFL_3958_MONOMER

9. 5-methyltetrahydrofolate:ferredoxin oxidoreductase, EC 1.5.7.1
   2 H(+) + 2 reduced ferredoxin + (6R)-5,10-methylenetetrahydrofolate <=> 2 oxidized ferredoxin + 5-methyltetrahydrofolate(2-)  (intracellular)
   Genes: SBO_3961

10. Trimethylsulfonium:tetrahydrofolate N-methyltransferase, EC 2.1.1.19
   H(+) + 5-methyltetrahydrofolate(2-) + dimethyl sulfide <=> trimethylsulfonium + (6S)-5,6,7,8-tetrahydrofolate  (intracellular)

11. 10-Formyltetrahydrofolate:5'-phosphoribosylglycinamide formyltransferase, EC 2.1.2.2
   H(+) + N(2)-formyl-N(1)-(5-phospho-D-ribosyl)glycinamide(2-) + (6S)-5,6,7,8-tetrahydrofolate <=> 10-formyltetrahydrofolate(2-) + N(1)-(5-phospho-D-ribosyl)glycinamide(1-)  (intracellular)
   Genes: SBO_1157 or SBO_2521 or SBO_4027 or MetaCyc_GJFL_2518_MONOMER

12. 10-Formyltetrahydrofolate:5'-phosphoribosyl-5-amino-4-imidazolecarboxamide formyltransferase, EC 2.1.2.3
   10-formyltetrahydrofolate(2-) + 5-amino-1-(5-phospho-D-ribosyl)imidazole-4-carboxamide(2-) <=> 5-formamido-1-(5-phospho-D-ribosyl)imidazole-4-carboxamide(2-) + (6S)-5,6,7,8-tetrahydrofolate  (intracellular)
   Genes: SBO_4027 or SBO_1157 or SBO_2521 or MetaCyc_GJFL_4024_MONOMER

13. 5,10-Methylenetetrahydrofolate:glycine hydroxymethyltransferase, EC 2.1.2.1
   (6R)-5,10-methylenetetrahydrofolate + H2O + glycine <=> L-serine + (6S)-5,6,7,8-tetrahydrofolate  (intracellular)
   Genes: SBO_2579 or SBO_3087 or MetaCyc_GJFL_800_MONOMER or MetaCyc_GJFL_2576_MONOMER

14. S-aminomethyldihydrolipoylprotein:(6S)-tetrahydrofolate aminomethyltransferase (ammonia-forming), EC 2.1.2.10
   NH4(+) + dihydrolipoylprotein + (6R)-5,10-methylenetetrahydrofolate <=> (6S)-5,6,7,8-tetrahydrofolate + S(8)-aminomethyldihydrolipoylprotein  (intracellular)
   Genes: SBO_3087 or SBO_2579

15. 10-Formyltetrahydrofolate amidohydrolase, EC 3.5.1.10
   H2O + 10-formyltetrahydrofolate(2-) <=> H(+) + formate + (6S)-5,6,7,8-tetrahydrofolate  (intracellular)
   Genes: SBO_1837 or MetaCyc_GJFL_1834_MONOMER

16. Formate:tetrahydrofolate ligase (ADP-forming), EC 3.5.4.9, 6.3.4.3
   ATP + formate + (6S)-5,6,7,8-tetrahydrofolate <=> 10-formyltetrahydrofolate(2-) + ADP + phosphate  (intracellular)
   Genes: SBO_1157 or SBO_2521 or SBO_4027 or MetaCyc_GJFL_413_MONOMER

17. 5,10-Methenyltetrahydrofolate 5-hydrolase (decyclizing), EC 3.5.4.9, 6.3.4.3
   H2O + (6R)-5,10-methenyltetrahydrofolate <=> H(+) + 10-formyltetrahydrofolate(2-)  (intracellular)
   Genes: SBO_0414 or MetaCyc_GJFL_413_MONOMER

18. 10-Formyltetrahydrofolate:L-methionyl-tRNA N-formyltransferase, EC 2.1.2.9
   (6S)-5,6,7,8-tetrahydrofolate + N-formylmethionyl-tRNA(fMet) <=> 10-formyltetrahydrofolate(2-) + Met-tRNA(Met)  (intracellular)
   Genes: SBO_3281

19. R04326, EC 2.1.2.2
   H2O + N(1)-(5-phospho-D-ribosyl)glycinamide(1-) + (6R)-5,10-methenyltetrahydrofolate <=> 2 H(+) + N(2)-formyl-N(1)-(5-phospho-D-ribosyl)glycinamide(2-) + (6S)-5,6,7,8-tetrahydrofolate  (intracellular)
   Genes: SBO_1157 or SBO_2521

20. 5,6,7,8-tetrahydrofolate:NAD+ oxidoreductase, EC 1.5.1.3
   2 H(+) + 2 NADH(2-) + folate <=> (6S)-5,6,7,8-tetrahydrofolate + 2 NAD(+)  (intracellular)
   Genes: SBO_0037

21. 5,10-methylenetetrahydrofolate:NAD+ oxidoreductase, EC 1.5.1.15, 1.5.1.5
   (6R)-5,10-methylenetetrahydrofolate + NAD(+) <=> NADH(2-) + (6R)-5,10-methenyltetrahydrofolate  (intracellular)
   Genes: SBO_0414 or MetaCyc_GJFL_413_MONOMER

22. 5,10-methylenetetrahydrofolate:NADP+ oxidoreductase, EC 1.5.1.5
   (6R)-5,10-methylenetetrahydrofolate + NADP(+) <=> (6R)-5,10-methenyltetrahydrofolate + NADPH  (intracellular)
   Genes: SBO_0414 or MetaCyc_GJFL_413_MONOMER

23. S-Aminomethyldihydrolipoylprotein:(6S)-tetrahydrofolate aminomethyltransferase (ammonia-forming), EC 2.1.2.10
   H2O + (6R)-5,10-methenyltetrahydrofolate <=> H(+) + 5-Formyltetrahydrofolate  (intracellular)
   Genes: SBO_3087

24. 5,6,7,8-tetrahydrofolate:NADP+ oxidoreductase, EC 1.5.1.3
   2 H(+) + 2 NADPH + folate <=> 2 NADP(+) + (6S)-5,6,7,8-tetrahydrofolate  (intracellular)
   Genes: SBO_0037

25. 5,10-Methylenetetrahydrofolate:D-alanine 2-hydroxymethyltransferase, EC 2.1.2.7
   D-alanine zwitterion + (6R)-5,10-methylenetetrahydrofolate + H2O <=> 2-methylserine zwitterion + (6S)-5,6,7,8-tetrahydrofolate  (intracellular)
   Genes: SBO_2579 or SBO_3087

Genes: SBO_1157, SBO_2521, SBO_4027, MetaCyc_GJFL_2518_MONOMER, MetaCyc_GJFL_4024_MONOMER, SBO_2719, MetaCyc_GJFL_2716_MONOMER, SBO_2579, SBO_3087, MetaCyc_GJFL_800_MONOMER, MetaCyc_GJFL_2576_MONOMER, SBO_4040, SBO_3841, MetaCyc_GJFL_4037_MONOMER, SBO_1837, MetaCyc_GJFL_1834_MONOMER, SBO_0037, SBO_1530, MetaCyc_GJFL_37_MONOMER, SBO_3961, MetaCyc_GJFL_3958_MONOMER, SBO_0414, MetaCyc_GJFL_413_MONOMER, SBO_3281

Subsystem: One carbon pool by folate